Reactions with no subsystem in Komagataella phaffii GS115 (part 60 of 128)
Subsystem of pcSecPichia (edkerk/pcSecYeastSpecies), a genome-scale metabolic model of Komagataella phaffii GS115. It holds 18061 reactions and 849 genes.

10326. ALLTAHr_no_1_rvs_complex_formation
   PAS_chr2-1_0749_folding → ALLTAHr_no_1_rvs_complex  (cytoplasm)

10327. ALLTNr_no_1_fwd_complex_formation
   PAS_chr1-3_0023_folding → ALLTNr_no_1_fwd_complex  (cytoplasm)

10328. ALLTNr_no_1_rvs_complex_formation
   PAS_chr1-3_0023_folding → ALLTNr_no_1_rvs_complex  (cytoplasm)

10329. ALPHNH_no_1_fwd_complex_formation
   PAS_chr4_0173_folding → ALPHNH_no_1_fwd_complex  (cytoplasm)

10330. AMID3_no_1_fwd_complex_formation
   PAS_chr3_0283_folding → AMID3_no_1_fwd_complex  (cytoplasm)

10331. ANPRT_no_1_fwd_complex_formation
   PAS_chr4_0294_folding → ANPRT_no_1_fwd_complex  (cytoplasm)

10332. ANS_no_1_fwd_complex_formation
   PAS_chr3_0962_folding → ANS_no_1_fwd_complex  (cytoplasm)

10333. ANS_no_2_fwd_complex_formation
   PAS_chr2-1_0158_folding → ANS_no_2_fwd_complex  (cytoplasm)

10334. ANS_no_3_fwd_complex_formation
   PAS_chr2-2_0075_folding → ANS_no_3_fwd_complex  (cytoplasm)

10335. ARGN_no_1_fwd_complex_formation
   PAS_chr2-2_0288_folding → ARGN_no_1_fwd_complex  (cytoplasm)

10336. ARGN_no_2_fwd_complex_formation
   PAS_chr4_0684_folding → ARGN_no_2_fwd_complex  (cytoplasm)

10337. ARGSL_no_1_fwd_complex_formation
   PAS_chr1-1_0389_folding → ARGSL_no_1_fwd_complex  (cytoplasm)

10338. ARGSL_no_1_rvs_complex_formation
   PAS_chr1-1_0389_folding → ARGSL_no_1_rvs_complex  (cytoplasm)

10339. ARGSSr_no_1_fwd_complex_formation
   PAS_chr3_0216_folding → ARGSSr_no_1_fwd_complex  (cytoplasm)

10340. ARGSSr_no_1_rvs_complex_formation
   PAS_chr3_0216_folding → ARGSSr_no_1_rvs_complex  (cytoplasm)

10341. ARGTRS_no_1_fwd_complex_formation
   PAS_chr3_0166_folding → ARGTRS_no_1_fwd_complex  (cytoplasm)

10342. ARGTRSm_no_1_fwd_complex_formation
   PAS_chr3_0166_folding → ARGTRSm_no_1_fwd_complex  (cytoplasm)

10343. ASADi_no_1_fwd_complex_formation
   PAS_chr3_0471_folding → ASADi_no_1_fwd_complex  (cytoplasm)

10344. ASNN_no_1_fwd_complex_formation
   PAS_chr3_0591_folding → ASNN_no_1_fwd_complex  (cytoplasm)

10345. ASNS1_no_1_fwd_complex_formation
   PAS_chr3_0675_folding → ASNS1_no_1_fwd_complex  (cytoplasm)

10346. ASNS1_no_2_fwd_complex_formation
   PAS_chr3_0199_folding → ASNS1_no_2_fwd_complex  (cytoplasm)

10347. ASNTRS_no_1_fwd_complex_formation
   PAS_chr1-1_0390_folding → ASNTRS_no_1_fwd_complex  (cytoplasm)

10348. ASPCT_no_1_fwd_complex_formation
   PAS_chr2-2_0142_folding → ASPCT_no_1_fwd_complex  (cytoplasm)

10349. ASPKi_no_1_fwd_complex_formation
   PAS_chr4_0150_folding → ASPKi_no_1_fwd_complex  (cytoplasm)

10350. ASPTA_no_1_fwd_complex_formation
   PAS_chr4_0974_folding → ASPTA_no_1_fwd_complex  (cytoplasm)

10351. ASPTA_no_1_rvs_complex_formation
   PAS_chr4_0974_folding → ASPTA_no_1_rvs_complex  (cytoplasm)

10352. ASPTAp_no_1_fwd_complex_formation
   PAS_chr4_0974_folding → ASPTAp_no_1_fwd_complex  (cytoplasm)

10353. ASPTAp_no_1_rvs_complex_formation
   PAS_chr4_0974_folding → ASPTAp_no_1_rvs_complex  (cytoplasm)

10354. ASPTRS_no_1_fwd_complex_formation
   PAS_chr1-4_0095_folding → ASPTRS_no_1_fwd_complex  (cytoplasm)

10355. ATPATF1_no_1_fwd_complex_formation
   PAS_chr1-1_0323_folding → ATPATF1_no_1_fwd_complex  (cytoplasm)

10356. ATPPRT_no_1_fwd_complex_formation
   PAS_chr1-4_0234_folding → ATPPRT_no_1_fwd_complex  (cytoplasm)

10357. BACCL_no_1_fwd_complex_formation
   PAS_chr3_0569_folding → BACCL_no_1_fwd_complex  (cytoplasm)

10358. BPNT_no_1_fwd_complex_formation
   PAS_chr2-1_0547_folding → BPNT_no_1_fwd_complex  (cytoplasm)

10359. C3STDH1_no_1_fwd_complex_formation
   PAS_chr1-4_0604_folding → C3STDH1_no_1_fwd_complex  (cytoplasm)

10360. C3STKR1_no_1_fwd_complex_formation
   PAS_chr2-1_0628_folding → C3STKR1_no_1_fwd_complex  (cytoplasm)

10361. CBPS_no_2_fwd_complex_formation
   PAS_chr2-2_0142_folding → CBPS_no_2_fwd_complex  (cytoplasm)

10362. CHOLK_no_1_fwd_complex_formation
   PAS_chr1-4_0390_folding → CHOLK_no_1_fwd_complex  (cytoplasm)

10363. CHORM_no_1_fwd_complex_formation
   PAS_chr4_0437_folding → CHORM_no_1_fwd_complex  (cytoplasm)

10364. CHORM_no_2_fwd_complex_formation
   PAS_chr4_0050_folding → CHORM_no_2_fwd_complex  (cytoplasm)

10365. CHORS_no_1_fwd_complex_formation
   PAS_chr2-1_0637_folding → CHORS_no_1_fwd_complex  (cytoplasm)

10366. CHRPL_no_1_fwd_complex_formation
   PAS_chr2-2_0075_folding → CHRPL_no_1_fwd_complex  (cytoplasm)

10367. CHRPL_no_2_fwd_complex_formation
   PAS_chr3_0962_folding → CHRPL_no_2_fwd_complex  (cytoplasm)

10368. CPPPGO_no_1_fwd_complex_formation
   PAS_chr3_0943_folding → CPPPGO_no_1_fwd_complex  (cytoplasm)

10369. CSNATr_no_1_fwd_complex_formation
   PAS_chr1-4_0074_folding → CSNATr_no_1_fwd_complex  (cytoplasm)

10370. CSNATr_no_1_rvs_complex_formation
   PAS_chr1-4_0074_folding → CSNATr_no_1_rvs_complex  (cytoplasm)

10371. CSNATr_no_2_fwd_complex_formation
   PAS_chr3_0761_folding → CSNATr_no_2_fwd_complex  (cytoplasm)

10372. CSNATr_no_2_rvs_complex_formation
   PAS_chr3_0761_folding → CSNATr_no_2_rvs_complex  (cytoplasm)

10373. CSND_no_1_fwd_complex_formation
   PAS_chr2-1_0047_folding → CSND_no_1_fwd_complex  (cytoplasm)

10374. CYSTGL_no_1_fwd_complex_formation
   PAS_chr1-4_0489_folding → CYSTGL_no_1_fwd_complex  (cytoplasm)

10375. CYSTL_no_1_fwd_complex_formation
   PAS_chr2-1_0358_folding → CYSTL_no_1_fwd_complex  (cytoplasm)

10376. CYSTS_no_1_fwd_complex_formation
   PAS_chr2-2_0137_folding → CYSTS_no_1_fwd_complex  (cytoplasm)

10377. CYTD_no_1_fwd_complex_formation
   PAS_chr3_0726_folding → CYTD_no_1_fwd_complex  (cytoplasm)

10378. CYTDK2_no_1_fwd_complex_formation
   PAS_chr2-1_0770_folding → CYTDK2_no_1_fwd_complex  (cytoplasm)

10379. CYTK1_no_1_fwd_complex_formation
   PAS_chr2-1_0543_folding → CYTK1_no_1_fwd_complex  (cytoplasm)

10380. CYTK1_no_1_rvs_complex_formation
   PAS_chr2-1_0543_folding → CYTK1_no_1_rvs_complex  (cytoplasm)

10381. CYTK2_no_1_fwd_complex_formation
   PAS_chr2-1_0543_folding → CYTK2_no_1_fwd_complex  (cytoplasm)

10382. CYTK2_no_1_rvs_complex_formation
   PAS_chr2-1_0543_folding → CYTK2_no_1_rvs_complex  (cytoplasm)

10383. DADK_no_1_fwd_complex_formation
   PAS_chr3_0257_folding → DADK_no_1_fwd_complex  (cytoplasm)

10384. DADK_no_1_rvs_complex_formation
   PAS_chr3_0257_folding → DADK_no_1_rvs_complex  (cytoplasm)

10385. DAGPYP_PP_no_3_fwd_complex_formation
   PAS_chr3_0512_folding → DAGPYP_PP_no_3_fwd_complex  (cytoplasm)

10386. DAGPYPer_PP_no_2_fwd_complex_formation
   PAS_chr3_0512_folding → DAGPYPer_PP_no_2_fwd_complex  (cytoplasm)

10387. DB4PS_no_1_fwd_complex_formation
   PAS_chr3_0167_folding → DB4PS_no_1_fwd_complex  (cytoplasm)

10388. DDPA_no_1_fwd_complex_formation
   PAS_chr1-4_0218_folding → DDPA_no_1_fwd_complex  (cytoplasm)

10389. DDPA_no_2_fwd_complex_formation
   PAS_chr3_0936_folding → DDPA_no_2_fwd_complex  (cytoplasm)

10390. DDPA_no_3_fwd_complex_formation
   PAS_chr2-1_0473_folding → DDPA_no_3_fwd_complex  (cytoplasm)

10391. DGK1_no_1_fwd_complex_formation
   PAS_chr2-2_0219_folding → DGK1_no_1_fwd_complex  (cytoplasm)

10392. DGK1_no_1_rvs_complex_formation
   PAS_chr2-2_0219_folding → DGK1_no_1_rvs_complex  (cytoplasm)

10393. DHAK_no_1_fwd_complex_formation
   PAS_chr3_0841_folding → DHAK_no_1_fwd_complex  (cytoplasm)

10394. DHFRi_no_1_fwd_complex_formation
   PAS_chr1-4_0697_folding → DHFRi_no_1_fwd_complex  (cytoplasm)

10395. DHFS_no_1_fwd_complex_formation
   PAS_chr1-4_0009_folding → DHFS_no_1_fwd_complex  (cytoplasm)

10396. DHFS_no_2_fwd_complex_formation
   PAS_chr4_0196_folding → DHFS_no_2_fwd_complex  (cytoplasm)

10397. DHNPAm_no_1_fwd_complex_formation
   PAS_chr2-2_0302_folding → DHNPAm_no_1_fwd_complex  (cytoplasm)

10398. DHORTS_no_1_fwd_complex_formation
   PAS_chr2-2_0142_folding → DHORTS_no_1_fwd_complex  (cytoplasm)

10399. DHORTS_no_1_rvs_complex_formation
   PAS_chr2-2_0142_folding → DHORTS_no_1_rvs_complex  (cytoplasm)

10400. DHORTS_no_2_fwd_complex_formation
   PAS_chr2-1_0593_folding → DHORTS_no_2_fwd_complex  (cytoplasm)

10401. DHORTS_no_2_rvs_complex_formation
   PAS_chr2-1_0593_folding → DHORTS_no_2_rvs_complex  (cytoplasm)

10402. DHQS_no_1_fwd_complex_formation
   PAS_chr3_0506_folding → DHQS_no_1_fwd_complex  (cytoplasm)

10403. DHQTi_no_1_fwd_complex_formation
   PAS_chr3_0506_folding → DHQTi_no_1_fwd_complex  (cytoplasm)

10404. DIPS_no_1_fwd_complex_formation
   PAS_chr2-1_0577_folding → DIPS_no_1_fwd_complex  (cytoplasm)

10405. DMATT_no_1_fwd_complex_formation
   PAS_chr1-4_0314_folding → DMATT_no_1_fwd_complex  (cytoplasm)

10406. DMATT_no_2_fwd_complex_formation
   PAS_chr3_1007_folding → DMATT_no_2_fwd_complex  (cytoplasm)

10407. DPMVD_no_1_fwd_complex_formation
   PAS_chr1-4_0003_folding → DPMVD_no_1_fwd_complex  (cytoplasm)

10408. DPR_no_1_fwd_complex_formation
   PAS_chr4_0968_folding → DPR_no_1_fwd_complex  (cytoplasm)

10409. DTMPK_no_1_fwd_complex_formation
   PAS_chr3_0262_folding → DTMPK_no_1_fwd_complex  (cytoplasm)

10410. DTMPK_no_1_rvs_complex_formation
   PAS_chr3_0262_folding → DTMPK_no_1_rvs_complex  (cytoplasm)

10411. DUTPDP_no_1_fwd_complex_formation
   PAS_chr3_1255_folding → DUTPDP_no_1_fwd_complex  (cytoplasm)

10412. DUTPDP_no_2_fwd_complex_formation
   PAS_chr2-1_0478_folding → DUTPDP_no_2_fwd_complex  (cytoplasm)

10413. ECOAH11p_no_2_fwd_complex_formation
   PAS_chr4_0338_folding → ECOAH11p_no_2_fwd_complex  (cytoplasm)

10414. ECOAH11p_no_2_rvs_complex_formation
   PAS_chr4_0338_folding → ECOAH11p_no_2_rvs_complex  (cytoplasm)

10415. ECOAH4p_no_2_fwd_complex_formation
   PAS_chr4_0338_folding → ECOAH4p_no_2_fwd_complex  (cytoplasm)

10416. ECOAH4p_no_2_rvs_complex_formation
   PAS_chr4_0338_folding → ECOAH4p_no_2_rvs_complex  (cytoplasm)

10417. ECOAH5p_no_2_fwd_complex_formation
   PAS_chr4_0338_folding → ECOAH5p_no_2_fwd_complex  (cytoplasm)

10418. ECOAH5p_no_2_rvs_complex_formation
   PAS_chr4_0338_folding → ECOAH5p_no_2_rvs_complex  (cytoplasm)

10419. ECOAH6p_no_2_fwd_complex_formation
   PAS_chr4_0338_folding → ECOAH6p_no_2_fwd_complex  (cytoplasm)

10420. ECOAH6p_no_2_rvs_complex_formation
   PAS_chr4_0338_folding → ECOAH6p_no_2_rvs_complex  (cytoplasm)

10421. ECOAH7p_no_2_fwd_complex_formation
   PAS_chr4_0338_folding → ECOAH7p_no_2_fwd_complex  (cytoplasm)

10422. ECOAH7p_no_2_rvs_complex_formation
   PAS_chr4_0338_folding → ECOAH7p_no_2_rvs_complex  (cytoplasm)

10423. ECOAH8p_no_2_fwd_complex_formation
   PAS_chr4_0338_folding → ECOAH8p_no_2_fwd_complex  (cytoplasm)

10424. ECOAH8p_no_2_rvs_complex_formation
   PAS_chr4_0338_folding → ECOAH8p_no_2_rvs_complex  (cytoplasm)

10425. EHGLAT_no_2_fwd_complex_formation
   PAS_chr4_0974_folding → EHGLAT_no_2_fwd_complex  (cytoplasm)

10426. ENO_no_1_fwd_complex_formation
   PAS_chr3_0082_folding → ENO_no_1_fwd_complex  (cytoplasm)

10427. ENO_no_1_rvs_complex_formation
   PAS_chr3_0082_folding → ENO_no_1_rvs_complex  (cytoplasm)

10428. ETHAK_no_1_fwd_complex_formation
   PAS_chr1-4_0390_folding → ETHAK_no_1_fwd_complex  (cytoplasm)

10429. FACOAL160_no_1_fwd_complex_formation
   PAS_chr2-1_0785_folding → FACOAL160_no_1_fwd_complex  (cytoplasm)

10430. FACOAL160_no_2_fwd_complex_formation
   PAS_chr4_0352_folding → FACOAL160_no_2_fwd_complex  (cytoplasm)

10431. FACOAL181_no_1_fwd_complex_formation
   PAS_chr2-1_0785_folding → FACOAL181_no_1_fwd_complex  (cytoplasm)

10432. FACOAL181_no_2_fwd_complex_formation
   PAS_chr4_0352_folding → FACOAL181_no_2_fwd_complex  (cytoplasm)

10433. FACOAL182_no_1_fwd_complex_formation
   PAS_chr2-1_0785_folding → FACOAL182_no_1_fwd_complex  (cytoplasm)

10434. FACOAL182_no_2_fwd_complex_formation
   PAS_chr4_0352_folding → FACOAL182_no_2_fwd_complex  (cytoplasm)

10435. FBP26_no_1_fwd_complex_formation
   PAS_chr2-1_0110_folding → FBP26_no_1_fwd_complex  (cytoplasm)

10436. FBP26_no_2_fwd_complex_formation
   PAS_chr2-1_0870_folding → FBP26_no_2_fwd_complex  (cytoplasm)

10437. FDH_no_1_fwd_complex_formation
   PAS_chr3_0932_folding → FDH_no_1_fwd_complex  (cytoplasm)

10438. FDH_no_2_fwd_complex_formation
   PAS_chr4_0593_folding → FDH_no_2_fwd_complex  (cytoplasm)

10439. FMNAT_no_1_fwd_complex_formation
   PAS_chr1-3_0240_folding → FMNAT_no_1_fwd_complex  (cytoplasm)

10440. FRTT_no_1_fwd_complex_formation
   PAS_chr3_1007_folding → FRTT_no_1_fwd_complex  (cytoplasm)

10441. FTHFCL_no_1_fwd_complex_formation
   PAS_chr4_0247_folding → FTHFCL_no_1_fwd_complex  (cytoplasm)

10442. G3PT_no_1_fwd_complex_formation
   PAS_chr2-1_0016_folding → G3PT_no_1_fwd_complex  (cytoplasm)

10443. G5SD_no_1_fwd_complex_formation
   PAS_chr4_0665_folding → G5SD_no_1_fwd_complex  (cytoplasm)

10444. G6PDH2_no_1_fwd_complex_formation
   PAS_chr2-1_0308_folding → G6PDH2_no_1_fwd_complex  (cytoplasm)

10445. GALU_no_1_fwd_complex_formation
   PAS_chr1-3_0122_folding → GALU_no_1_fwd_complex  (cytoplasm)

10446. GALU_no_1_rvs_complex_formation
   PAS_chr1-3_0122_folding → GALU_no_1_rvs_complex  (cytoplasm)

10447. GAPD_no_1_fwd_complex_formation
   PAS_chr2-1_0437_folding → GAPD_no_1_fwd_complex  (cytoplasm)

10448. GAPD_no_1_rvs_complex_formation
   PAS_chr2-1_0437_folding → GAPD_no_1_rvs_complex  (cytoplasm)

10449. GARFTi_no_1_fwd_complex_formation
   PAS_chr2-1_0121_folding → GARFTi_no_1_fwd_complex  (cytoplasm)

10450. GF6PTA_no_1_fwd_complex_formation
   PAS_chr2-1_0626_folding → GF6PTA_no_1_fwd_complex  (cytoplasm)

10451. GHMT2r_no_1_fwd_complex_formation
   PAS_chr4_0415_folding → GHMT2r_no_1_fwd_complex  (cytoplasm)

10452. GHMT2r_no_1_rvs_complex_formation
   PAS_chr4_0415_folding → GHMT2r_no_1_rvs_complex  (cytoplasm)

10453. GK1_no_1_fwd_complex_formation
   PAS_chr2-2_0219_folding → GK1_no_1_fwd_complex  (cytoplasm)

10454. GK1_no_1_rvs_complex_formation
   PAS_chr2-2_0219_folding → GK1_no_1_rvs_complex  (cytoplasm)

10455. GLCGSD_no_2_fwd_complex_formation
   PAS_chr2-2_0437_folding → GLCGSD_no_2_fwd_complex  (cytoplasm)

10456. GLCP_no_1_fwd_complex_formation
   PAS_chr2-1_0173_folding → GLCP_no_1_fwd_complex  (cytoplasm)

10457. GLCS2_no_1_fwd_complex_formation
   PAS_chr4_0847_folding → GLCS2_no_1_fwd_complex  (cytoplasm)

10458. GLCS2_no_2_fwd_complex_formation
   PAS_chr3_0781_folding → GLCS2_no_2_fwd_complex  (cytoplasm)

10459. GLNS_no_1_fwd_complex_formation
   PAS_chr4_0785_folding → GLNS_no_1_fwd_complex  (cytoplasm)

10460. GLNTRS_no_1_fwd_complex_formation
   PAS_chr3_0285_folding → GLNTRS_no_1_fwd_complex  (cytoplasm)

10461. GLPT_no_1_fwd_complex_formation
   PAS_chr3_1025_folding → GLPT_no_1_fwd_complex  (cytoplasm)

10462. GLU5K_no_1_fwd_complex_formation
   PAS_chr3_0294_folding → GLU5K_no_1_fwd_complex  (cytoplasm)

10463. GLUDC_no_1_fwd_complex_formation
   PAS_chr3_0965_folding → GLUDC_no_1_fwd_complex  (cytoplasm)

10464. GLUDC_no_2_fwd_complex_formation
   PAS_chr2-1_0343_folding → GLUDC_no_2_fwd_complex  (cytoplasm)

10465. GLUDxi_no_1_fwd_complex_formation
   PAS_chr2-1_0311_folding → GLUDxi_no_1_fwd_complex  (cytoplasm)

10466. GLUPRT_no_1_fwd_complex_formation
   PAS_chr1-1_0430_folding → GLUPRT_no_1_fwd_complex  (cytoplasm)

10467. GLUSx_no_1_fwd_complex_formation
   PAS_chr3_1024_folding → GLUSx_no_1_fwd_complex  (cytoplasm)

10468. GLUTRS_no_1_fwd_complex_formation
   PAS_chr1-4_0598_folding → GLUTRS_no_1_fwd_complex  (cytoplasm)

10469. GLYK_no_1_fwd_complex_formation
   PAS_chr4_0783_folding → GLYK_no_1_fwd_complex  (cytoplasm)

10470. GLYOX_no_1_fwd_complex_formation
   PAS_chr3_0783_folding → GLYOX_no_1_fwd_complex  (cytoplasm)

10471. GLYTRS_no_1_fwd_complex_formation
   PAS_chr3_0376_folding → GLYTRS_no_1_fwd_complex  (cytoplasm)

10472. GMPS2_no_1_fwd_complex_formation
   PAS_chr1-3_0191_folding → GMPS2_no_1_fwd_complex  (cytoplasm)

10473. GND_no_1_fwd_complex_formation
   PAS_chr3_0277_folding → GND_no_1_fwd_complex  (cytoplasm)

10474. GPDDA1_no_1_fwd_complex_formation
   PAS_chr2-2_0314_folding → GPDDA1_no_1_fwd_complex  (cytoplasm)

10475. GRTT_no_1_fwd_complex_formation
   PAS_chr1-4_0314_folding → GRTT_no_1_fwd_complex  (cytoplasm)

10476. GRTT_no_2_fwd_complex_formation
   PAS_chr3_1007_folding → GRTT_no_2_fwd_complex  (cytoplasm)

10477. GTHO_no_1_fwd_complex_formation
   PAS_chr2-1_0060_folding → GTHO_no_1_fwd_complex  (cytoplasm)

10478. GTHPm_no_2_fwd_complex_formation
   PAS_chr2-2_0382_folding → GTHPm_no_2_fwd_complex  (cytoplasm)

10479. GTHS_no_1_fwd_complex_formation
   PAS_chr1-4_0496_folding → GTHS_no_1_fwd_complex  (cytoplasm)

10480. GTPCII_no_1_fwd_complex_formation
   PAS_chr2-1_0736_folding → GTPCII_no_1_fwd_complex  (cytoplasm)

10481. GTPH1_no_2_fwd_complex_formation
   PAS_chr3_1255_folding → GTPH1_no_2_fwd_complex  (cytoplasm)

10482. GUAD_no_1_fwd_complex_formation
   PAS_chr1-4_0524_folding → GUAD_no_1_fwd_complex  (cytoplasm)

10483. GUAPRT_no_1_fwd_complex_formation
   PAS_chr3_0887_folding → GUAPRT_no_1_fwd_complex  (cytoplasm)

10484. HACD10p_no_2_fwd_complex_formation
   PAS_chr4_0988_folding → HACD10p_no_2_fwd_complex  (cytoplasm)

10485. HACD10p_no_2_rvs_complex_formation
   PAS_chr4_0988_folding → HACD10p_no_2_rvs_complex  (cytoplasm)

10486. HACD4p_no_2_fwd_complex_formation
   PAS_chr4_0988_folding → HACD4p_no_2_fwd_complex  (cytoplasm)

10487. HACD4p_no_2_rvs_complex_formation
   PAS_chr4_0988_folding → HACD4p_no_2_rvs_complex  (cytoplasm)

10488. HACD5p_no_2_fwd_complex_formation
   PAS_chr4_0988_folding → HACD5p_no_2_fwd_complex  (cytoplasm)

10489. HACD5p_no_2_rvs_complex_formation
   PAS_chr4_0988_folding → HACD5p_no_2_rvs_complex  (cytoplasm)

10490. HACD6p_no_2_fwd_complex_formation
   PAS_chr4_0988_folding → HACD6p_no_2_fwd_complex  (cytoplasm)

10491. HACD6p_no_2_rvs_complex_formation
   PAS_chr4_0988_folding → HACD6p_no_2_rvs_complex  (cytoplasm)

10492. HACD7p_no_2_fwd_complex_formation
   PAS_chr4_0988_folding → HACD7p_no_2_fwd_complex  (cytoplasm)

10493. HACD7p_no_2_rvs_complex_formation
   PAS_chr4_0988_folding → HACD7p_no_2_rvs_complex  (cytoplasm)

10494. HACD8p_no_2_fwd_complex_formation
   PAS_chr4_0988_folding → HACD8p_no_2_fwd_complex  (cytoplasm)

10495. HACD8p_no_2_rvs_complex_formation
   PAS_chr4_0988_folding → HACD8p_no_2_rvs_complex  (cytoplasm)

10496. HCITSm_no_2_fwd_complex_formation
   PAS_chr1-1_0313_folding → HCITSm_no_2_fwd_complex  (cytoplasm)

10497. HCYSMT_no_1_fwd_complex_formation
   PAS_chr4_0664_folding → HCYSMT_no_1_fwd_complex  (cytoplasm)

10498. HCYSMT_no_2_fwd_complex_formation
   PAS_chr2-1_0160_folding → HCYSMT_no_2_fwd_complex  (cytoplasm)

10499. HETZK_no_1_fwd_complex_formation
   PAS_chr3_0648_folding → HETZK_no_1_fwd_complex  (cytoplasm)

10500. HETZK_no_2_fwd_complex_formation
   PAS_chr3_0843_folding → HETZK_no_2_fwd_complex  (cytoplasm)

10501. HEX1_no_1_fwd_complex_formation
   PAS_chr3_1192_folding → HEX1_no_1_fwd_complex  (cytoplasm)

10502. HEX1_no_2_fwd_complex_formation
   PAS_chr4_0624_folding → HEX1_no_2_fwd_complex  (cytoplasm)

10503. HEX1_no_3_fwd_complex_formation
   PAS_chr1-4_0447_folding → HEX1_no_3_fwd_complex  (cytoplasm)

10504. HEX1_no_4_fwd_complex_formation
   PAS_chr1-4_0561_folding → HEX1_no_4_fwd_complex  (cytoplasm)

10505. HEX4_no_1_fwd_complex_formation
   PAS_chr3_1192_folding → HEX4_no_1_fwd_complex  (cytoplasm)

10506. HEX4_no_2_fwd_complex_formation
   PAS_chr4_0624_folding → HEX4_no_2_fwd_complex  (cytoplasm)

10507. HEX4_no_3_fwd_complex_formation
   PAS_chr1-4_0447_folding → HEX4_no_3_fwd_complex  (cytoplasm)

10508. HEX4_no_4_fwd_complex_formation
   PAS_chr1-4_0561_folding → HEX4_no_4_fwd_complex  (cytoplasm)

10509. HEX7_no_1_fwd_complex_formation
   PAS_chr3_1192_folding → HEX7_no_1_fwd_complex  (cytoplasm)

10510. HEX7_no_2_fwd_complex_formation
   PAS_chr4_0624_folding → HEX7_no_2_fwd_complex  (cytoplasm)

10511. HEX7_no_3_fwd_complex_formation
   PAS_chr1-4_0447_folding → HEX7_no_3_fwd_complex  (cytoplasm)

10512. HEX7_no_4_fwd_complex_formation
   PAS_chr1-4_0561_folding → HEX7_no_4_fwd_complex  (cytoplasm)

10513. HISTP_no_1_fwd_complex_formation
   PAS_chr1-1_0397_folding → HISTP_no_1_fwd_complex  (cytoplasm)

10514. HKYNH_no_1_fwd_complex_formation
   PAS_chr3_1194_folding → HKYNH_no_1_fwd_complex  (cytoplasm)

10515. HMBS_no_1_fwd_complex_formation
   PAS_chr1-4_0303_folding → HMBS_no_1_fwd_complex  (cytoplasm)

10516. HMGCOAS_no_1_fwd_complex_formation
   PAS_chr2-1_0191_folding → HMGCOAS_no_1_fwd_complex  (cytoplasm)

10517. HMGCOAS_no_1_rvs_complex_formation
   PAS_chr2-1_0191_folding → HMGCOAS_no_1_rvs_complex  (cytoplasm)

10518. HPPKm_no_1_fwd_complex_formation
   PAS_chr2-2_0302_folding → HPPKm_no_1_fwd_complex  (cytoplasm)

10519. HSDxi_no_1_fwd_complex_formation
   PAS_chr1-4_0049_folding → HSDxi_no_1_fwd_complex  (cytoplasm)

10520. HSDyi_no_1_fwd_complex_formation
   PAS_chr1-4_0049_folding → HSDyi_no_1_fwd_complex  (cytoplasm)

10521. HSERTA_no_1_fwd_complex_formation
   PAS_chr4_0865_folding → HSERTA_no_1_fwd_complex  (cytoplasm)

10522. HSK_no_1_fwd_complex_formation
   PAS_chr3_0899_folding → HSK_no_1_fwd_complex  (cytoplasm)

10523. HSTPT_no_1_fwd_complex_formation
   PAS_chr2-1_0684_folding → HSTPT_no_1_fwd_complex  (cytoplasm)

10524. HXPRT_no_1_fwd_complex_formation
   PAS_chr2-1_0681_folding → HXPRT_no_1_fwd_complex  (cytoplasm)

10525. HXPRT_no_2_fwd_complex_formation
   PAS_chr3_0887_folding → HXPRT_no_2_fwd_complex  (cytoplasm)

10526. ICL_no_1_fwd_complex_formation
   PAS_chr1-4_0338_folding → ICL_no_1_fwd_complex  (cytoplasm)

10527. GLYCLTDy_no_1_fwd_complex_formation
   PAS_chr4_0593_folding → GLYCLTDy_no_1_fwd_complex  (cytoplasm)

10528. GLYCLTDy_no_1_rvs_complex_formation
   PAS_chr4_0593_folding → GLYCLTDy_no_1_rvs_complex  (cytoplasm)

10529. IG3PS_no_1_fwd_complex_formation
   PAS_chr4_0703_folding → IG3PS_no_1_fwd_complex  (cytoplasm)

10530. IGPDH_no_1_fwd_complex_formation
   PAS_chr3_0788_folding → IGPDH_no_1_fwd_complex  (cytoplasm)

10531. IGPS_no_1_fwd_complex_formation
   PAS_chr3_0962_folding → IGPS_no_1_fwd_complex  (cytoplasm)

10532. ILETRS_no_1_fwd_complex_formation
   PAS_chr4_0709_folding → ILETRS_no_1_fwd_complex  (cytoplasm)

10533. IMPC_no_1_fwd_complex_formation
   PAS_chr2-1_0660_folding → IMPC_no_1_fwd_complex  (cytoplasm)

10534. IMPC_no_1_rvs_complex_formation
   PAS_chr2-1_0660_folding → IMPC_no_1_rvs_complex  (cytoplasm)

10535. IPDDI_no_1_fwd_complex_formation
   PAS_chr1-4_0429_folding → IPDDI_no_1_fwd_complex  (cytoplasm)

10536. IPDDI_no_1_rvs_complex_formation
   PAS_chr1-4_0429_folding → IPDDI_no_1_rvs_complex  (cytoplasm)

10537. IPMD_no_1_fwd_complex_formation
   PAS_chr3_0039_folding → IPMD_no_1_fwd_complex  (cytoplasm)

10538. IPPMIa_no_1_fwd_complex_formation
   PAS_chr2-1_0368_folding → IPPMIa_no_1_fwd_complex  (cytoplasm)

10539. IPPMIa_no_1_rvs_complex_formation
   PAS_chr2-1_0368_folding → IPPMIa_no_1_rvs_complex  (cytoplasm)

10540. IPPMIb_no_1_fwd_complex_formation
   PAS_chr2-1_0368_folding → IPPMIb_no_1_fwd_complex  (cytoplasm)

10541. IPPMIb_no_1_rvs_complex_formation
   PAS_chr2-1_0368_folding → IPPMIb_no_1_rvs_complex  (cytoplasm)

10542. IPPS_no_1_fwd_complex_formation
   PAS_chr2-1_0415_folding → IPPS_no_1_fwd_complex  (cytoplasm)

10543. KYN_no_1_fwd_complex_formation
   PAS_chr3_1194_folding → KYN_no_1_fwd_complex  (cytoplasm)

10544. LEUTRS_no_1_fwd_complex_formation
   PAS_chr4_0393_folding → LEUTRS_no_1_fwd_complex  (cytoplasm)

10545. LEUTRSm_no_1_fwd_complex_formation
   PAS_chr1-4_0534_folding → LEUTRSm_no_1_fwd_complex  (cytoplasm)

10546. LNSTLS_no_1_fwd_complex_formation
   PAS_chr2-1_0391_folding → LNSTLS_no_1_fwd_complex  (cytoplasm)

10547. LYSTRS_no_1_fwd_complex_formation
   PAS_chr3_0949_folding → LYSTRS_no_1_fwd_complex  (cytoplasm)

10548. MALS_no_1_fwd_complex_formation
   PAS_chr4_0191_folding → MALS_no_1_fwd_complex  (cytoplasm)

10549. MALSp_no_1_fwd_complex_formation
   PAS_chr4_0191_folding → MALSp_no_1_fwd_complex  (cytoplasm)

10550. MALtm_no_1_fwd_complex_formation
   PAS_chr1-1_0402_folding → MALtm_no_1_fwd_complex  (cytoplasm)

10551. MAN1PT_no_1_fwd_complex_formation
   PAS_chr2-1_0093_folding → MAN1PT_no_1_fwd_complex  (cytoplasm)

10552. MAN1PT_no_2_fwd_complex_formation
   PAS_chr3_0870_folding → MAN1PT_no_2_fwd_complex  (cytoplasm)

10553. MAN6PI_no_1_fwd_complex_formation
   PAS_chr3_1115_folding → MAN6PI_no_1_fwd_complex  (cytoplasm)

10554. MAN6PI_no_1_rvs_complex_formation
   PAS_chr3_1115_folding → MAN6PI_no_1_rvs_complex  (cytoplasm)

10555. MCOATAm_no_4_fwd_complex_formation
   PAS_chr2-1_0224_folding → MCOATAm_no_4_fwd_complex  (cytoplasm)

10556. MCOATAm_no_4_rvs_complex_formation
   PAS_chr2-1_0224_folding → MCOATAm_no_4_rvs_complex  (cytoplasm)

10557. MDH_no_1_fwd_complex_formation
   PAS_chr4_0815_folding → MDH_no_1_fwd_complex  (cytoplasm)

10558. MDH_no_1_rvs_complex_formation
   PAS_chr4_0815_folding → MDH_no_1_rvs_complex  (cytoplasm)

10559. MDHp_no_1_fwd_complex_formation
   PAS_chr4_0815_folding → MDHp_no_1_fwd_complex  (cytoplasm)

10560. MDHp_no_1_rvs_complex_formation
   PAS_chr4_0815_folding → MDHp_no_1_rvs_complex  (cytoplasm)

10561. MDRPD_no_1_fwd_complex_formation
   PAS_chr4_0280_folding → MDRPD_no_1_fwd_complex  (cytoplasm)

10562. METAT_no_1_fwd_complex_formation
   PAS_chr3_0876_folding → METAT_no_1_fwd_complex  (cytoplasm)

10563. METS_no_1_fwd_complex_formation
   PAS_chr2-1_0160_folding → METS_no_1_fwd_complex  (cytoplasm)

10564. METS_no_2_fwd_complex_formation
   PAS_chr4_0664_folding → METS_no_2_fwd_complex  (cytoplasm)

10565. METTRS_no_1_fwd_complex_formation
   PAS_chr2-1_0346_folding → METTRS_no_1_fwd_complex  (cytoplasm)

10566. MEVK1_no_1_fwd_complex_formation
   PAS_chr1-3_0187_folding → MEVK1_no_1_fwd_complex  (cytoplasm)

10567. MI1PP_no_1_fwd_complex_formation
   PAS_chr4_0730_folding → MI1PP_no_1_fwd_complex  (cytoplasm)

10568. MTHFR3_no_1_fwd_complex_formation
   PAS_chr2-2_0145_folding → MTHFR3_no_1_fwd_complex  (cytoplasm)

10569. MTHFR3_no_2_fwd_complex_formation
   PAS_chr2-2_0182_folding → MTHFR3_no_2_fwd_complex  (cytoplasm)

10570. MTRI_no_1_fwd_complex_formation
   PAS_chr1-4_0545_folding → MTRI_no_1_fwd_complex  (cytoplasm)

10571. MTRI_no_1_rvs_complex_formation
   PAS_chr1-4_0545_folding → MTRI_no_1_rvs_complex  (cytoplasm)

10572. NADK_no_1_fwd_complex_formation
   PAS_chr4_0912_folding → NADK_no_1_fwd_complex  (cytoplasm)

10573. NADKm_no_2_fwd_complex_formation
   PAS_chr4_0912_folding → NADKm_no_2_fwd_complex  (cytoplasm)

10574. NADS1_no_1_fwd_complex_formation
   PAS_chr4_0233_folding → NADS1_no_1_fwd_complex  (cytoplasm)

10575. NAPRT_no_1_fwd_complex_formation
   PAS_chr2-1_0221_folding → NAPRT_no_1_fwd_complex  (cytoplasm)

10576. NAPRTm_no_1_fwd_complex_formation
   PAS_chr2-1_0221_folding → NAPRTm_no_1_fwd_complex  (cytoplasm)

10577. NDPK1_no_1_fwd_complex_formation
   PAS_chr2-2_0059_folding → NDPK1_no_1_fwd_complex  (cytoplasm)

10578. NDPK1_no_1_rvs_complex_formation
   PAS_chr2-2_0059_folding → NDPK1_no_1_rvs_complex  (cytoplasm)

10579. NDPK1_no_2_fwd_complex_formation
   PAS_chr2-1_0769_folding → NDPK1_no_2_fwd_complex  (cytoplasm)

10580. NDPK1_no_2_rvs_complex_formation
   PAS_chr2-1_0769_folding → NDPK1_no_2_rvs_complex  (cytoplasm)

10581. NDPK2_no_1_fwd_complex_formation
   PAS_chr2-2_0059_folding → NDPK2_no_1_fwd_complex  (cytoplasm)

10582. NDPK2_no_1_rvs_complex_formation
   PAS_chr2-2_0059_folding → NDPK2_no_1_rvs_complex  (cytoplasm)

10583. NDPK3_no_1_fwd_complex_formation
   PAS_chr2-2_0059_folding → NDPK3_no_1_fwd_complex  (cytoplasm)

10584. NDPK3_no_1_rvs_complex_formation
   PAS_chr2-2_0059_folding → NDPK3_no_1_rvs_complex  (cytoplasm)

10585. NDPK4_no_1_fwd_complex_formation
   PAS_chr2-2_0059_folding → NDPK4_no_1_fwd_complex  (cytoplasm)

10586. NDPK4_no_1_rvs_complex_formation
   PAS_chr2-2_0059_folding → NDPK4_no_1_rvs_complex  (cytoplasm)

10587. NDPK5_no_1_fwd_complex_formation
   PAS_chr2-2_0059_folding → NDPK5_no_1_fwd_complex  (cytoplasm)

10588. NDPK5_no_1_rvs_complex_formation
   PAS_chr2-2_0059_folding → NDPK5_no_1_rvs_complex  (cytoplasm)

10589. NDPK5_no_2_fwd_complex_formation
   PAS_chr2-1_0769_folding → NDPK5_no_2_fwd_complex  (cytoplasm)

10590. NDPK5_no_2_rvs_complex_formation
   PAS_chr2-1_0769_folding → NDPK5_no_2_rvs_complex  (cytoplasm)

10591. NDPK6_no_1_fwd_complex_formation
   PAS_chr2-2_0059_folding → NDPK6_no_1_fwd_complex  (cytoplasm)

10592. NDPK6_no_1_rvs_complex_formation
   PAS_chr2-2_0059_folding → NDPK6_no_1_rvs_complex  (cytoplasm)

10593. NDPK7_no_1_fwd_complex_formation
   PAS_chr2-2_0059_folding → NDPK7_no_1_fwd_complex  (cytoplasm)

10594. NDPK7_no_1_rvs_complex_formation
   PAS_chr2-2_0059_folding → NDPK7_no_1_rvs_complex  (cytoplasm)

10595. NDPK8_no_1_fwd_complex_formation
   PAS_chr2-2_0059_folding → NDPK8_no_1_fwd_complex  (cytoplasm)

10596. NDPK8_no_1_rvs_complex_formation
   PAS_chr2-2_0059_folding → NDPK8_no_1_rvs_complex  (cytoplasm)

10597. NMNAT_no_1_fwd_complex_formation
   PAS_chr1-4_0181_folding → NMNAT_no_1_fwd_complex  (cytoplasm)

10598. NMNATm_no_1_fwd_complex_formation
   PAS_chr1-4_0181_folding → NMNATm_no_1_fwd_complex  (cytoplasm)

10599. NNAMr_no_1_fwd_complex_formation
   PAS_chr3_0361_folding → NNAMr_no_1_fwd_complex  (cytoplasm)

10600. NNAMr_no_1_rvs_complex_formation
   PAS_chr3_0361_folding → NNAMr_no_1_rvs_complex  (cytoplasm)

10601. NNAMrm_no_1_fwd_complex_formation
   PAS_chr3_0361_folding → NNAMrm_no_1_fwd_complex  (cytoplasm)

10602. NNAMrm_no_1_rvs_complex_formation
   PAS_chr3_0361_folding → NNAMrm_no_1_rvs_complex  (cytoplasm)

10603. NNAT_no_1_fwd_complex_formation
   PAS_chr1-4_0181_folding → NNAT_no_1_fwd_complex  (cytoplasm)

10604. NNATm_no_1_fwd_complex_formation
   PAS_chr1-4_0181_folding → NNATm_no_1_fwd_complex  (cytoplasm)

10605. NNDPR_no_1_fwd_complex_formation
   PAS_chr3_0915_folding → NNDPR_no_1_fwd_complex  (cytoplasm)

10606. NTD4_no_1_fwd_complex_formation
   PAS_chr1-3_0130_folding → NTD4_no_1_fwd_complex  (cytoplasm)

10607. NTRLASE_no_1_fwd_complex_formation
   PAS_chr2-1_0037_folding → NTRLASE_no_1_fwd_complex  (cytoplasm)

10608. NTRLASE_no_2_fwd_complex_formation
   PAS_chr2-2_0070_folding → NTRLASE_no_2_fwd_complex  (cytoplasm)

10609. NTRLASE_no_3_fwd_complex_formation
   PAS_chr3_0743_folding → NTRLASE_no_3_fwd_complex  (cytoplasm)

10610. OMPDC_no_1_fwd_complex_formation
   PAS_chr3_0381_folding → OMPDC_no_1_fwd_complex  (cytoplasm)

10611. ORNDC_no_1_fwd_complex_formation
   PAS_chr3_0417_folding → ORNDC_no_1_fwd_complex  (cytoplasm)

10612. ORNTA_no_1_fwd_complex_formation
   PAS_chr3_0410_folding → ORNTA_no_1_fwd_complex  (cytoplasm)

10613. ORPT_no_1_fwd_complex_formation
   PAS_chr3_1197_folding → ORPT_no_1_fwd_complex  (cytoplasm)

10614. ORPT_no_1_rvs_complex_formation
   PAS_chr3_1197_folding → ORPT_no_1_rvs_complex  (cytoplasm)

10615. PANTS_no_1_fwd_complex_formation
   PAS_chr1-4_0198_folding → PANTS_no_1_fwd_complex  (cytoplasm)

10616. PC_no_1_fwd_complex_formation
   PAS_chr2-2_0024_folding → PC_no_1_fwd_complex  (cytoplasm)

10617. PETHCT_no_1_fwd_complex_formation
   PAS_chr4_0408_folding → PETHCT_no_1_fwd_complex  (cytoplasm)

10618. PFK_no_1_fwd_complex_formation
   PAS_chr1-4_0047_folding + PAS_chr2-1_0402_folding → PFK_no_1_fwd_complex  (cytoplasm)

10619. PFK26_no_1_fwd_complex_formation
   PAS_chr2-1_0870_folding → PFK26_no_1_fwd_complex  (cytoplasm)

10620. PFK26_no_2_fwd_complex_formation
   PAS_chr2-2_0060_folding → PFK26_no_2_fwd_complex  (cytoplasm)

10621. PFK26_no_3_fwd_complex_formation
   PAS_chr4_0266_folding → PFK26_no_3_fwd_complex  (cytoplasm)

10622. PGCD_no_1_fwd_complex_formation
   PAS_chr2-1_0657_folding → PGCD_no_1_fwd_complex  (cytoplasm)

10623. PGI_no_1_fwd_complex_formation
   PAS_chr3_0456_folding → PGI_no_1_fwd_complex  (cytoplasm)

10624. PGI_no_1_rvs_complex_formation
   PAS_chr3_0456_folding → PGI_no_1_rvs_complex  (cytoplasm)

10625. PGK_no_1_fwd_complex_formation
   PAS_chr1-4_0292_folding → PGK_no_1_fwd_complex  (cytoplasm)

10626. PGK_no_1_rvs_complex_formation
   PAS_chr1-4_0292_folding → PGK_no_1_rvs_complex  (cytoplasm)

10627. PGL_no_2_fwd_complex_formation
   PAS_chr3_1126_folding → PGL_no_2_fwd_complex  (cytoplasm)

10628. PGM_no_1_fwd_complex_formation
   PAS_chr3_0826_folding → PGM_no_1_fwd_complex  (cytoplasm)

10629. PGM_no_1_rvs_complex_formation
   PAS_chr3_0826_folding → PGM_no_1_rvs_complex  (cytoplasm)

10630. PGM_no_2_fwd_complex_formation
   PAS_chr1-1_0427_folding → PGM_no_2_fwd_complex  (cytoplasm)

10631. PGM_no_2_rvs_complex_formation
   PAS_chr1-1_0427_folding → PGM_no_2_rvs_complex  (cytoplasm)

10632. PGM_no_3_fwd_complex_formation
   PAS_chr2-2_0177_folding → PGM_no_3_fwd_complex  (cytoplasm)

10633. PGM_no_3_rvs_complex_formation
   PAS_chr2-2_0177_folding → PGM_no_3_rvs_complex  (cytoplasm)

10634. PGM_no_4_fwd_complex_formation
   PAS_chr3_0693_folding → PGM_no_4_fwd_complex  (cytoplasm)

10635. PGM_no_4_rvs_complex_formation
   PAS_chr3_0693_folding → PGM_no_4_rvs_complex  (cytoplasm)

10636. PGMT_no_1_fwd_complex_formation
   PAS_chr1-4_0264_folding → PGMT_no_1_fwd_complex  (cytoplasm)

10637. PGMT_no_1_rvs_complex_formation
   PAS_chr1-4_0264_folding → PGMT_no_1_rvs_complex  (cytoplasm)

10638. PGMT_no_2_fwd_complex_formation
   PAS_chr2-1_0771_folding → PGMT_no_2_fwd_complex  (cytoplasm)

10639. PGMT_no_2_rvs_complex_formation
   PAS_chr2-1_0771_folding → PGMT_no_2_rvs_complex  (cytoplasm)

10640. PHETA1_no_1_fwd_complex_formation
   PAS_chr1-4_0608_folding → PHETA1_no_1_fwd_complex  (cytoplasm)

10641. PHETA1_no_1_rvs_complex_formation
   PAS_chr1-4_0608_folding → PHETA1_no_1_rvs_complex  (cytoplasm)

10642. PHETA1_no_2_fwd_complex_formation
   PAS_chr4_0147_folding → PHETA1_no_2_fwd_complex  (cytoplasm)

10643. PHETA1_no_2_rvs_complex_formation
   PAS_chr4_0147_folding → PHETA1_no_2_rvs_complex  (cytoplasm)

10644. PHETRS_no_1_fwd_complex_formation
   PAS_chr3_0144_folding + PAS_chr4_0276_folding → PHETRS_no_1_fwd_complex  (cytoplasm)

10645. PI45BPP_PP_no_1_fwd_complex_formation
   PAS_chr4_0700_folding → PI45BPP_PP_no_1_fwd_complex  (cytoplasm)

10646. PI45BP5P_no_2_fwd_complex_formation
   PAS_chr2-1_0424_folding → PI45BP5P_no_2_fwd_complex  (cytoplasm)

10647. PI45BP5P_no_3_fwd_complex_formation
   PAS_chr2-1_0178_folding → PI45BP5P_no_3_fwd_complex  (cytoplasm)

10648. PIN3K_PP_no_1_fwd_complex_formation
   PAS_chr2-1_0557_folding → PIN3K_PP_no_1_fwd_complex  (cytoplasm)

10649. PIN3K_PP_no_2_fwd_complex_formation
   PAS_chr4_0478_folding → PIN3K_PP_no_2_fwd_complex  (cytoplasm)

10650. PMANM_no_1_fwd_complex_formation
   PAS_chr2-2_0053_folding → PMANM_no_1_fwd_complex  (cytoplasm)

10651. PMANM_no_1_rvs_complex_formation
   PAS_chr2-2_0053_folding → PMANM_no_1_rvs_complex  (cytoplasm)

10652. PMDPHT_no_1_fwd_complex_formation
   PAS_chr4_0137_folding → PMDPHT_no_1_fwd_complex  (cytoplasm)

10653. PMEVK_no_1_fwd_complex_formation
   PAS_chr2-2_0318_folding → PMEVK_no_1_fwd_complex  (cytoplasm)

10654. PMPK_no_1_fwd_complex_formation
   PAS_chr1-4_0141_folding → PMPK_no_1_fwd_complex  (cytoplasm)

10655. PMPK_no_2_fwd_complex_formation
   PAS_chr3_0842_folding → PMPK_no_2_fwd_complex  (cytoplasm)

10656. PNTK_no_1_fwd_complex_formation
   PAS_chr1-1_0324_folding → PNTK_no_1_fwd_complex  (cytoplasm)

10657. PPA_no_1_fwd_complex_formation
   PAS_chr1-3_0028_folding → PPA_no_1_fwd_complex  (cytoplasm)

10658. PPA_no_3_fwd_complex_formation
   PAS_chr2-1_0101_folding → PPA_no_3_fwd_complex  (cytoplasm)

10659. PPBNGS_no_1_fwd_complex_formation
   PAS_chr4_0418_folding → PPBNGS_no_1_fwd_complex  (cytoplasm)

10660. PPCDC_no_1_fwd_complex_formation
   PAS_chr2-1_0871_folding → PPCDC_no_1_fwd_complex  (cytoplasm)

10661. PPCDC_no_2_fwd_complex_formation
   PAS_chr3_1031_folding → PPCDC_no_2_fwd_complex  (cytoplasm)

10662. PPM_no_1_fwd_complex_formation
   PAS_chr1-4_0264_folding → PPM_no_1_fwd_complex  (cytoplasm)

10663. PPM_no_1_rvs_complex_formation
   PAS_chr1-4_0264_folding → PPM_no_1_rvs_complex  (cytoplasm)

10664. PPND2_no_1_fwd_complex_formation
   PAS_chr2-2_0317_folding → PPND2_no_1_fwd_complex  (cytoplasm)

10665. PPNDH_no_1_fwd_complex_formation
   PAS_chr4_0437_folding → PPNDH_no_1_fwd_complex  (cytoplasm)

10666. PRAGSr_no_1_fwd_complex_formation
   PAS_chr3_0770_folding → PRAGSr_no_1_fwd_complex  (cytoplasm)

10667. PRAGSr_no_1_rvs_complex_formation
   PAS_chr3_0770_folding → PRAGSr_no_1_rvs_complex  (cytoplasm)

10668. PRAIi_no_1_fwd_complex_formation
   PAS_chr1-3_0029_folding → PRAIi_no_1_fwd_complex  (cytoplasm)

10669. PRAIS_no_1_fwd_complex_formation
   PAS_chr2-1_0121_folding → PRAIS_no_1_fwd_complex  (cytoplasm)

10670. PRAIS_no_2_fwd_complex_formation
   PAS_chr3_0770_folding → PRAIS_no_2_fwd_complex  (cytoplasm)

10671. PRAMPC_no_1_fwd_complex_formation
   PAS_chr1-4_0160_folding → PRAMPC_no_1_fwd_complex  (cytoplasm)

10672. PRASCS_no_1_fwd_complex_formation
   PAS_chr1-4_0450_folding → PRASCS_no_1_fwd_complex  (cytoplasm)

10673. PRASCS_no_1_rvs_complex_formation
   PAS_chr1-4_0450_folding → PRASCS_no_1_rvs_complex  (cytoplasm)

10674. PRATPP_no_1_fwd_complex_formation
   PAS_chr1-4_0160_folding → PRATPP_no_1_fwd_complex  (cytoplasm)

10675. PRFGS_no_1_fwd_complex_formation
   PAS_chr1-4_0551_folding → PRFGS_no_1_fwd_complex  (cytoplasm)

10676. PRMICIi_no_1_fwd_complex_formation
   PAS_chr4_0343_folding → PRMICIi_no_1_fwd_complex  (cytoplasm)

10677. PRPPS_no_1_fwd_complex_formation
   PAS_chr2-2_0174_folding → PRPPS_no_1_fwd_complex  (cytoplasm)

10678. PRPPS_no_1_rvs_complex_formation
   PAS_chr2-2_0174_folding → PRPPS_no_1_rvs_complex  (cytoplasm)

10679. PRPPS_no_2_fwd_complex_formation
   PAS_chr3_0062_folding → PRPPS_no_2_fwd_complex  (cytoplasm)

10680. PRPPS_no_2_rvs_complex_formation
   PAS_chr3_0062_folding → PRPPS_no_2_rvs_complex  (cytoplasm)

10681. PRPPS_no_3_fwd_complex_formation
   PAS_chr1-1_0436_folding → PRPPS_no_3_fwd_complex  (cytoplasm)

10682. PRPPS_no_3_rvs_complex_formation
   PAS_chr1-1_0436_folding → PRPPS_no_3_rvs_complex  (cytoplasm)

10683. PSCVTi_no_1_fwd_complex_formation
   PAS_chr3_0506_folding → PSCVTi_no_1_fwd_complex  (cytoplasm)

10684. PSERT_no_1_fwd_complex_formation
   PAS_chr3_0566_folding → PSERT_no_1_fwd_complex  (cytoplasm)

10685. PSP_L_no_1_fwd_complex_formation
   PAS_chr4_0285_folding → PSP_L_no_1_fwd_complex  (cytoplasm)

10686. PTPATi_no_1_fwd_complex_formation
   PAS_chr4_0023_folding → PTPATi_no_1_fwd_complex  (cytoplasm)

10687. PYK_no_1_fwd_complex_formation
   PAS_chr2-1_0769_folding → PYK_no_1_fwd_complex  (cytoplasm)

10688. PYRDC_no_1_fwd_complex_formation
   PAS_chr3_0188_folding → PYRDC_no_1_fwd_complex  (cytoplasm)